One subsystem of Mergem of iBsu1103v2 translated to bigg (mergem v1.1.0) (felipeg210303/Bacillus_GEMs_Paper), a genome-scale metabolic model of an organism or community that the file does not name: 13 reactions and 13 genes.
The model file names no subsystems; reactions are grouped by the subsystem or pathway that their identifiers have in BiGG, VMH, KEGG or MetaCyc, so a group may be only a fragment of its pathway.

1. 2-dehydro-3-deoxy-D-gluconate-6-phosphate, EC 4.1.2.14, 4.1.2.55
   2-Keto-3-deoxy-6-phosphogluconate_C6H9O9P ⇌ Pyruvate_C3H3O3 + Glyceraldehyde3-phosphate_C3H6O6P  (cytosol)
   Genes: peg.2215

2. D-arabino-3-Hexulose 6-phosphate formaldehyde-lyase, EC 4.1.2.-
   Formaldehyde_CH2O + D-Ribulose5-phosphate_C5H10O8P ⇌ D-arabino-6-Phospho-hex-3-ulose  (cytosol)
   Genes: peg.347

3. 2-Deoxy-D-ribose 1-phosphate 1,5-phosphomutase
   deoxyribose-1-phosphate_C5H10O7P ⇌ deoxyribose-5-phosphate_C5H10O7P  (cytosol)
   Genes: peg.2355

4. Sedoheptulose-7-phosphate:D-glyceraldehyde-3-phosphate, EC 2.2.1.2
   D-fructose-6-phosphate_C6H12O9P + D-Erythrose4-phosphate_C4H8O7P → Glyceraldehyde3-phosphate_C3H6O6P + Sedoheptulose7-phosphate_C7H14O10P  (cytosol)
   Genes: peg.3718

5. D-Arabinose ketol-isomerase, EC 5.3.1.3
   D-Arabinose_C5H10O5 ⇌ D-Ribulose_C5H10O5  (cytosol)
   Genes: GROWMATCH

6. D-Ribulose-5-phosphate 3-epimerase, EC 5.1.3.1
   D-Ribulose5-phosphate_C5H10O8P ⇌ D-Xylulose5-phosphate_C5H10O8P  (cytosol)
   Genes: peg.1581

7. Sedoheptulose-7-phosphate:D-glyceraldehyde-3-phosphate, EC 2.2.1.1
   ribose-5-phosphate_C5H10O8P + D-Xylulose5-phosphate_C5H10O8P → Glyceraldehyde3-phosphate_C3H6O6P + Sedoheptulose7-phosphate_C7H14O10P  (cytosol)
   Genes: peg.1793

8. beta-D-Glucose:NADP+ 1-oxoreductase, EC 1.1.1.47
   NADP_C21H26N7O17P3 + beta-D-Glucose_C6H12O6 ⇌ NADPH_C21H27N7O17P3 + H+_H + Gluconolactone_C6H10O6  (cytosol)
   Genes: peg.284 or peg.394

9. beta-D-Glucose:NAD+ 1-oxoreductase, EC 1.1.1.47
   NAD_C21H26N7O14P2 + beta-D-Glucose_C6H12O6 ⇌ NADH_C21H27N7O14P2 + H+_H + Gluconolactone_C6H10O6  (cytosol)
   Genes: peg.284 or peg.394

10. D-Glucono-1,5-lactone lactonohydrolase, EC 3.1.1.17
   H2O_H2O + Gluconolactone_C6H10O6 ⇌ H+_H + GLCN_C6H11O7  (cytosol)
   Genes: peg.3326

11. 6-Phospho-D-glucono-1,5-lactone lactonohydrolase, EC 3.1.1.31
   H2O_H2O + 6-phospho-D-glucono-1-5-lactone_C6H10O9P ⇌ H+_H + 6-Phospho-D-gluconate_C6H11O10P  (cytosol)
   Genes: peg.1303

12. D-Glucose-6-phosphateNADP+ 1-oxoreductase, EC 1.1.1.363, 1.1.1.49
   NADP_C21H26N7O17P3 + D-glucose-6-phosphate_C6H12O9P ⇌ NADPH_C21H27N7O17P3 + H+_H + 6-phospho-D-glucono-1-5-lactone_C6H10O9P  (cytosol)
   Genes: peg.2390

13. ATPD-ribose-5-phosphate pyrophosphotransferase, EC 2.7.6.1
   ATP_C10H13N5O13P3 + ribose-5-phosphate_C5H10O8P ⇌ AMP_C10H13N5O7P + PRPP_C5H10O14P3  (cytosol)
   Genes: peg.51

Subsystem: Pentose phosphate pathway